1080 (emmaatlls/git_repository_emma): Lipopolysaccharide Biosynthesis / Recycling
Organism: an organism or community that the file does not name
11 reactions and 5 genes.
The model file names no subsystems; reactions are grouped by the subsystem or pathway that their identifiers have in BiGG, VMH, KEGG or MetaCyc, so a group may be only a fragment of its pathway.

1. 3-deoxy -D-manno-octulosonic -acid 8-phosphate synthase (KDOPS), EC 2.5.1.55
   D-Arabinose 5-phosphate + H2O + Phosphoenolpyruvate → 3-Deoxy-D-manno-octulosonate 8-phosphate + Phosphate  (cytosol)

2. 3-deoxy-manno-octulosonate-8-phosphatase (KDOPP), EC 3.1.3.45
   H2O + 3-Deoxy-D-manno-octulosonate 8-phosphate → 3-Deoxy-D-manno-2-octulosonate + Phosphate  (cytosol)

3. 3-deoxy-manno-octulosonate cytidylyltransferase (KDOCT2), EC 2.7.7.38
   CTP + 3-Deoxy-D-manno-2-octulosonate → CMP-3-deoxy-D-manno-octulosonate + Diphosphate  (cytosol)

4. 3-deoxy-D-manno-octulosonic acid transferase (MOAT), EC 2.4.99.12
   CMP-3-deoxy-D-manno-octulosonate + 2,3,2'3'-Tetrakis(beta-hydroxymyristoyl)-D-glucosaminyl-1,6-beta-D-glucosamine 1,4'-bisphosphate → CMP + H+ + KDO-lipid IV(A)  (cytosol)

5. 3-deoxy-D-manno-octulosonic acid transferase (MOAT2), EC 2.4.99.13
   CMP-3-deoxy-D-manno-octulosonate + KDO-lipid IV(A) → CMP + H+ + KDO(2)-lipid IV(A)  (cytosol)

6. UDP-N-acetylglucosamine acyltransferase (UAGAAT), EC 2.3.1.129
   (R)-3-Hydroxytetradecanoyl-[acyl-carrier protein] + UDP-N-acetyl-D-glucosamine ⇌ Acyl carrier protein + UDP-3-O-(3-hydroxytetradecanoyl)-N-acetylglucosamine  (cytosol)
   Genes: NOCFIE_00609 or NOCFIE_04307 or (NOCFIE_00609 and NOCFIE_04307)

7. UDP-3-O-acetylglucosamine deacetylase (UHGADA), EC 3.5.1.108
   H2O + UDP-3-O-(3-hydroxytetradecanoyl)-N-acetylglucosamine → Acetate + UDP-3-O-(3-hydroxytetradecanoyl)-D-glucosamine  (cytosol)
   Genes: NOCFIE_03748

8. UDP-3-O-(3-hydroxymyristoyl)glucosamine acyltransferase (U23GAAT), EC 2.3.1.191
   (R)-3-Hydroxytetradecanoyl-[acyl-carrier protein] + UDP-3-O-(3-hydroxytetradecanoyl)-D-glucosamine → Acyl carrier protein + H+ + UDP-2,3-bis(3-hydroxytetradecanoyl)glucosamine  (cytosol)

9. Lipid A disaccaride synthase (LPADSS), EC 2.4.1.182
   2,3-Bis(3-hydroxytetradecanoyl)-beta-D-glucosaminyl 1-phosphate + UDP-2,3-bis(3-hydroxytetradecanoyl)glucosamine → H+ + Lipid A Disaccharide + UDP  (cytosol)
   Genes: NOCFIE_04306

10. Tetraacyldisaccharide 4'kinase (TDSK), EC 2.7.1.130
   ATP + Lipid A Disaccharide → ADP + H+ + 2,3,2'3'-Tetrakis(beta-hydroxymyristoyl)-D-glucosaminyl-1,6-beta-D-glucosamine 1,4'-bisphosphate  (cytosol)

11. UDP-sugar hydrolase (USHD), EC 3.6.1.54
   H2O + UDP-2,3-bis(3-hydroxytetradecanoyl)glucosamine → 2 H+ + 2,3-Bis(3-hydroxytetradecanoyl)-beta-D-glucosaminyl 1-phosphate + UMP  (cytosol)
   Genes: NOCFIE_03828

Genes: NOCFIE_04306, NOCFIE_00609, NOCFIE_04307, NOCFIE_03748, NOCFIE_03828